N-glycan degradation in Enterococcus faecalis TX2137
Subsystem of AGORA2 Enterococcus faecalis TX2137, a genome-scale metabolic model of Enterococcus faecalis TX2137, version 2.01. It holds 5 reactions and 8 genes.

reaction | equation | compartment | EC | gene rule | PMID
ANANBGANANT: CMP-N-acetylneuraminate:alpha-N-acetylneuraminyl-2,3-beta-D-galactoside alpha-2,8-N-acetylneuraminyltransferase | CMP-N-acetyl-beta-neuraminate(2-) + alpha-N-acetylneuraminosyl-(2->3)-beta-D-galactosyl-(1->4)-beta-D-glucosylceramide(1-) <-> CMP + GD3 + H+ | cytosol | - | HMPREF9494_RS09185 | -
ANANGAANT: CMP-N-acetylneuraminate:alpha-N-acetylneuraminyl-2,3-beta-D-galactoside alpha-2,8-N-acetylneuraminyltransferase | alpha-N-Acetylneuraminyl-2,3-beta-D-galactosyl-R + CMP-N-acetyl-beta-neuraminate(2-) <-> alpha-N-Acetylneuraminyl-2,8-alpha-N-acetylneuraminyl-2,3-beta-D- galactosyl-R + CMP + H+ | cytosol | - | HMPREF9494_RS09185 | -
ANH: Acylneuraminyl hydrolase | N-acetylneuraminate + GT1b <-> GQ1 + H2O | cytosol | - | WP_010710169.1 or HMPREF9494_RS05640 or HMPREF9494_RS09370 or HMPREF9494_RS06950 or HMPREF9494_RS05665 | -
ANMNLH: Acylneuraminyl hydrolase | N-acetylneuraminate + D-galactosyl-N-acylsphingosine + H+ <-> N-Acetylneuraminyl-Galactosylceramide + H2O | cytosol | - | WP_010710169.1 or HMPREF9494_RS05640 or HMPREF9494_RS09370 or HMPREF9494_RS06950 or HMPREF9494_RS05665 | -
GAGDGGCGH: D-Galactosyl-N-acetyl-D-galactosaminyl-(N-acetylneuraminyl)-D- galactosyl-D-glucosylceramide galactohydrolase | ganglioside GM1 + H2O <-> N-Acetyl-D-galactosaminyl-1,4-beta-N-acetylneuraminyl-2,3-alpha-D- galactosyl-1,4-beta-D-glucosylceramide + D-Galactose | cytosol | - | WP_002378410.1 or HMPREF9494_RS05055 | -